Pathway: Nucleotide metabolism - Telopea speciosissima (New South Wales waratah)
KEGG pathway tss01232
Organism: Telopea speciosissima (New South Wales waratah) (Eukaryotes > Plants > Eudicots > Protea family)
Genes are placed on KEGG's reference pathway by orthology. The organism may not use every step.
Class: Pathway map

Deoxyribonucleotide biosynthesis, ADP/GDP/CDP/UDP => dATP/dGTP/dCTP/dUTP (module M00053, complete in this genome):
Step 1: ADP => dADP. dADP + Thioredoxin disulfide + H2O <=> Thioredoxin + ADP (R02017, EC 1.17.4.1). Catalysed by ribonucleoside-diphosphate reductase subunit M1: 122648812, 122669235; ribonucleoside-diphosphate reductase subunit M2: 122644659, 122645706, 122666646, 122671065.
Step 2: dADP <=> dATP. ATP + dADP <=> ADP + dATP (R01137, EC 2.7.4.6). Catalysed by nucleoside-diphosphate kinase: 122653746, 122656174, 122671666.
Step 3: New starting compound: GDP => dGDP. dGDP + Thioredoxin disulfide + H2O <=> GDP + Thioredoxin (R02019, EC 1.17.4.1). Catalysed by ribonucleoside-diphosphate reductase subunit M1: 122648812, 122669235; ribonucleoside-diphosphate reductase subunit M2: 122644659, 122645706, 122666646, 122671065.
Step 4: dGDP <=> dGTP. ATP + dGDP <=> ADP + dGTP (R01857, EC 2.7.4.6). Catalysed by nucleoside-diphosphate kinase: 122653746, 122656174, 122671666.
Step 5: New starting compound: CDP => dCDP. dCDP + Thioredoxin disulfide + H2O <=> Thioredoxin + CDP (R02024, EC 1.17.4.1). Catalysed by ribonucleoside-diphosphate reductase subunit M1: 122648812, 122669235; ribonucleoside-diphosphate reductase subunit M2: 122644659, 122645706, 122666646, 122671065.
Step 6: dCDP <=> dCTP. ATP + dCDP <=> ADP + dCTP (R02326, EC 2.7.4.6). Catalysed by nucleoside-diphosphate kinase: 122653746, 122656174, 122671666.
Step 7: New starting compound: UDP <=> dUDP. dUDP + Thioredoxin disulfide + H2O <=> Thioredoxin + UDP (R02018, EC 1.17.4.1). Catalysed by ribonucleoside-diphosphate reductase subunit M1: 122648812, 122669235; ribonucleoside-diphosphate reductase subunit M2: 122644659, 122645706, 122666646, 122671065.
Step 8: dUDP <=> dUTP. ATP + dUDP <=> ADP + dUTP (R02331, EC 2.7.4.6). Catalysed by nucleoside-diphosphate kinase: 122653746, 122656174, 122671666.

Pyrimidine deoxyribonucleotide biosynthesis, UDP => dTTP (module M00938, complete in this genome):
Step 1: UDP <=> dUDP. Reaction R02018 (122648812, 122669235, 122644659, 122645706, 122666646, 122671065), as in step 7 of module M00053.
Step 2: dUDP <=> dUTP. Reaction R02331 (122653746, 122656174, 122671666), as in step 8 of module M00053.
Step 3: dUTP => dUMP. dUTP + H2O <=> dUMP + Diphosphate (R02100, EC 3.6.1.23). Catalysed by dUTP diphosphatase: 122658798.
Step 4: dUMP => dTMP. dUMP + 5,10-Methylenetetrahydrofolate <=> Dihydrofolate + dTMP (R02101, EC 2.1.1.45). Catalysed by dihydrofolate reductase / thymidylate synthase: 122658701, 122660413.
Step 5: dTMP => dTDP. ATP + dTMP <=> ADP + dTDP (R02094, EC 2.7.4.9). Catalysed by dTMP kinase: 122639328, 122651314.
Step 6: dTDP <=> dTTP. ATP + dTDP <=> ADP + dTTP (R02093, EC 2.7.4.6). Catalysed by nucleoside-diphosphate kinase: 122653746, 122656174, 122671666.

Guanine ribonucleotide biosynthesis, IMP => GDP,GTP (module M00050, complete in this genome):
Step 1: IMP => Xanthosine 5'-phosphate. IMP + NAD+ + H2O <=> Xanthosine 5'-phosphate + NADH + H+ (R01130, EC 1.1.1.205). Catalysed by IMP dehydrogenase: 122646584, 122665596.
Step 2: Xanthosine 5'-phosphate => GMP. ATP + Xanthosine 5'-phosphate + Ammonia <=> AMP + Diphosphate + GMP (R01230, EC 6.3.5.2). Catalysed by GMP synthase (glutamine-hydrolysing): 122664336, 122666744. Alternatively: ATP + Xanthosine 5'-phosphate + L-Glutamine + H2O <=> AMP + Diphosphate + GMP + L-Glutamate (R01231, EC 6.3.5.2). Catalysed by GMP synthase (glutamine-hydrolysing): 122664336, 122666744.
Step 3: GMP <=> GDP. ATP + GMP <=> ADP + GDP (R00332, EC 2.7.4.8). Catalysed by guanylate kinase: 122642730, 122642857, 122643902.
Step 4: GDP <=> GTP. ATP + GDP <=> ADP + GTP (R00330, EC 2.7.4.6). Catalysed by nucleoside-diphosphate kinase: 122653746, 122656174, 122671666.

Pyrimidine ribonucleotide biosynthesis, UMP => UDP/UTP,CDP/CTP (module M00052, complete in this genome):
Step 1: UMP <=> UDP. ATP + UMP <=> ADP + UDP (R00158, EC 2.7.4.14, 2.7.4.22). Catalysed by uridylate kinase: 122646493; UMP-CMP kinase: 122648693, 122664005, 122664417, 122668137.
Step 2: UDP <=> UTP. ATP + UDP <=> ADP + UTP (R00156, EC 2.7.4.6). Catalysed by nucleoside-diphosphate kinase: 122653746, 122656174, 122671666.
Step 3: UTP => CTP. ATP + UTP + Ammonia <=> ADP + Orthophosphate + CTP (R00571, EC 6.3.4.2). Catalysed by CTP synthase: 122651794, 122659578, 122667164. Alternatively: ATP + UTP + L-Glutamine + H2O <=> ADP + Orthophosphate + CTP + L-Glutamate (R00573, EC 6.3.4.2). Catalysed by CTP synthase: 122651794, 122659578, 122667164.
Step 4: CTP <=> CDP. ATP + CDP <=> ADP + CTP (R00570, EC 2.7.4.6). Catalysed by nucleoside-diphosphate kinase: 122653746, 122656174, 122671666.

Adenine ribonucleotide biosynthesis, IMP => ADP,ATP (module M00049, complete in this genome):
Step 1: IMP => N6-(1,2-Dicarboxyethyl)-AMP. GTP + IMP + L-Aspartate <=> GDP + Orthophosphate + N6-(1,2-Dicarboxyethyl)-AMP (R01135, EC 6.3.4.4). Catalysed by adenylosuccinate synthase: 122640070, 122642517.
Step 2: N6-(1,2-Dicarboxyethyl)-AMP => AMP. N6-(1,2-Dicarboxyethyl)-AMP <=> Fumarate + AMP (R01083, EC 4.3.2.2). Catalysed by adenylosuccinate lyase: 122652678, 122658173.
Step 3: AMP <=> ADP. ATP + AMP <=> 2 ADP (R00127, EC 2.7.4.3). Catalysed by adenylate kinase: 122652464, 122654082, 122656097, 122656737, 122657221, 122667573, 122670723, 122670950; adenylate kinase: 122653044.
Step 4: ADP <=> ATP. ATP + NDP <=> ADP + Nucleoside triphosphate (R00331, EC 2.7.4.6). Catalysed by nucleoside-diphosphate kinase: 122653746, 122656174, 122671666.

Adenine ribonucleotide degradation, AMP => Urate (module M00958, partly present):
Step 1: AMP => IMP. AMP + H2O <=> IMP + Ammonia (R00181, EC 3.5.4.6). Catalysed by AMP deaminase: 122648799, 122671230, 122671601.
Step 2: IMP => Inosine. IMP + H2O <=> Inosine + Orthophosphate (R01126, EC 3.1.3.5). Catalysed by 5'/3'-nucleotidase: 122642405, 122643488, 122656757, 122669066.
Step 3: From the substrate of step 1: AMP => Adenosine. AMP + H2O <=> Adenosine + Orthophosphate (R00183, EC 3.1.3.5). Catalysed by 5'/3'-nucleotidase: 122642405, 122643488, 122656757, 122669066.
Step 4: Adenosine => Inosine. Reaction R01560. No gene is listed for this step.
Step 5: Inosine <=> Hypoxanthine. Reaction R01863. No gene is listed for this step.
Step 6: Hypoxanthine => Xanthine. Hypoxanthine + NAD+ + H2O <=> Xanthine + NADH + H+ (R01768, EC 1.17.1.4). Catalysed by xanthine dehydrogenase/oxidase: 122641860. Alternatively: Hypoxanthine + Oxygen + H2O <=> Xanthine + Hydrogen peroxide (R01769, EC 1.17.3.2). Catalysed by xanthine dehydrogenase/oxidase: 122641860.
Step 7: Xanthine => Urate. Xanthine + NAD+ + H2O <=> Urate + NADH + H+ (R02103, EC 1.17.1.4). Catalysed by xanthine dehydrogenase/oxidase: 122641860. Alternatively: Xanthine + H2O + Oxygen <=> Urate + Hydrogen peroxide (R02107, EC 1.17.3.2). Catalysed by xanthine dehydrogenase/oxidase: 122641860.

Further reactions:
* GMP => Guanosine. GMP + H2O <=> Guanosine + Orthophosphate (R01227, EC 3.1.3.5). Catalysed by 5'/3'-nucleotidase: 122642405, 122643488, 122656757, 122669066.
* ADP => AMP. ADP + H2O <=> AMP + Orthophosphate (R00122, EC 3.6.1.5). Catalysed by apyrase: 122655790, 122660161; apyrase: 122642973, 122643901.
* Adenine <=> AMP. AMP + Diphosphate <=> Adenine + 5-Phospho-alpha-D-ribose 1-diphosphate (R00190, EC 2.4.2.7). Catalysed by adenine phosphoribosyltransferase: 122650121, 122657441, 122661419, 122661482, 122664610, 122668813, 122670387.
* Hypoxanthine => IMP. IMP + Diphosphate <=> Hypoxanthine + 5-Phospho-alpha-D-ribose 1-diphosphate (R01132, EC 2.4.2.8). Catalysed by hypoxanthine phosphoribosyltransferase: 122658410.
* GDP => GMP. GDP + H2O <=> GMP + Orthophosphate (R00328, EC 3.6.1.5). Catalysed by apyrase: 122655790, 122660161; apyrase: 122642973, 122643901.
* dGMP => Deoxyguanosine. dGMP + H2O <=> Deoxyguanosine + Orthophosphate (R01968, EC 3.1.3.5, 3.1.3.89). Catalysed by 5'/3'-nucleotidase: 122642405, 122643488, 122656757, 122669066; 5'-deoxynucleotidase: 122660295, 122665371.
* Guanine => GMP. GMP + Diphosphate <=> Guanine + 5-Phospho-alpha-D-ribose 1-diphosphate (R01229, EC 2.4.2.8). Catalysed by hypoxanthine phosphoribosyltransferase: 122658410.
* dGMP <=> dGDP. ATP + dGMP <=> ADP + dGDP (R02090, EC 2.7.4.8). Catalysed by guanylate kinase: 122642730, 122642857, 122643902.
* CDP => CMP. CDP + H2O <=> CMP + Orthophosphate (R00514, EC 3.6.1.5). Catalysed by apyrase: 122655790, 122660161; apyrase: 122642973, 122643901.
* Uracil => UMP. UMP + Diphosphate <=> Uracil + 5-Phospho-alpha-D-ribose 1-diphosphate (R00966, EC 2.4.2.9). Catalysed by uracil phosphoribosyltransferase: 122652136.
* UMP => Uridine. UMP + H2O <=> Uridine + Orthophosphate (R00963, EC 3.1.3.5). Catalysed by 5'/3'-nucleotidase: 122642405, 122643488, 122656757, 122669066.
* Uridine => UMP. ATP + Uridine <=> ADP + UMP (R00964, EC 2.7.1.48). Catalysed by uridine kinase: 122640494, 122643991, 122650298, 122654647, 122665262, 122672820.
* Uridine => UMP. GTP + Uridine <=> GDP + UMP (R00968, EC 2.7.1.48). Catalysed by uridine kinase: 122640494, 122643991, 122650298, 122654647, 122665262, 122672820.
* Uridine => Uracil. Uridine + H2O <=> Uracil + D-Ribose (R01080, EC 3.2.2.3). Catalysed by uridine nucleosidase: 122638390, 122639346, 122652448.
* CMP => Cytidine. CMP + H2O <=> Cytidine + Orthophosphate (R00511, EC 3.1.3.5, 3.1.3.91). Catalysed by 5'/3'-nucleotidase: 122642405, 122643488, 122656757, 122669066; 7-methylguanosine nucleotidase: 122660089, 122660103.
* Cytidine => CMP. ATP + Cytidine <=> ADP + CMP (R00513, EC 2.7.1.48). Catalysed by uridine kinase: 122640494, 122643991, 122650298, 122654647, 122665262, 122672820.
* CMP <=> CDP. ATP + CMP <=> ADP + CDP (R00512, EC 2.7.4.14). Catalysed by UMP-CMP kinase: 122648693, 122664005, 122664417, 122668137.
* Cytidine => CMP. GTP + Cytidine <=> GDP + CMP (R00517, EC 2.7.1.48). Catalysed by uridine kinase: 122640494, 122643991, 122650298, 122654647, 122665262, 122672820.
* Cytidine => Uridine. Cytidine + H2O <=> Uridine + Ammonia (R01878, EC 3.5.4.5). Catalysed by cytidine deaminase: 122653824, 122667977.
* dCTP => dCMP. dCTP + H2O <=> dCMP + Diphosphate (R01668, EC 3.6.1.12). Catalysed by dCTP diphosphatase: 122655891, 122657051, 122659654, 122669444.
* dCMP => dUMP. dCMP + H2O <=> dUMP + Ammonia (R01663, EC 3.5.4.12). Catalysed by dCMP deaminase: 122670538.
* dUMP => dUDP. ATP + dUMP <=> ADP + dUDP (R02098, EC 2.7.4.9). Catalysed by dTMP kinase: 122639328, 122651314.
* dUMP => Deoxyuridine. dUMP + H2O <=> Deoxyuridine + Orthophosphate (R02102, EC 3.1.3.5, 3.1.3.89). Catalysed by 5'/3'-nucleotidase: 122642405, 122643488, 122656757, 122669066; 5'-deoxynucleotidase: 122660295, 122665371.
* Deoxyuridine => dUMP. ATP + Deoxyuridine <=> ADP + dUMP (R02099, EC 2.7.1.21). Catalysed by thymidine kinase: 122639843, 122641558, 122645540, 122650514, 122650605, 122670742, 122671769.
* dCMP => Deoxycytidine. dCMP + H2O <=> Deoxycytidine + Orthophosphate (R01664, EC 3.1.3.5, 3.1.3.89). Catalysed by 5'/3'-nucleotidase: 122642405, 122643488, 122656757, 122669066; 5'-deoxynucleotidase: 122660295, 122665371.
* dCMP <=> dCDP. ATP + dCMP <=> ADP + dCDP (R01665, EC 2.7.4.14). Catalysed by UMP-CMP kinase: 122648693, 122664005, 122664417, 122668137.
* Deoxycytidine => Deoxyuridine. Deoxycytidine + H2O <=> Deoxyuridine + Ammonia (R02485, EC 3.5.4.5). Catalysed by cytidine deaminase: 122653824, 122667977.
* dTMP => Thymidine. dTMP + H2O <=> Thymidine + Orthophosphate (R01569, EC 3.1.3.5, 3.1.3.89). Catalysed by 5'/3'-nucleotidase: 122642405, 122643488, 122656757, 122669066; 5'-deoxynucleotidase: 122660295, 122665371.
* Thymidine => dTMP. ATP + Thymidine <=> ADP + dTMP (R01567, EC 2.7.1.21). Catalysed by thymidine kinase: 122639843, 122641558, 122645540, 122650514, 122650605, 122670742, 122671769.
* dTDP => dTMP. dTDP + H2O <=> dTMP + Orthophosphate (R02092, EC 3.6.1.5). Catalysed by apyrase: 122655790, 122660161; apyrase: 122642973, 122643901.
* dTTP => dTDP. dTTP + H2O <=> dTDP + Orthophosphate (R02095, EC 3.6.1.5). Catalysed by apyrase: 122655790, 122660161; apyrase: 122642973, 122643901.
* dTTP => dTMP. dTTP + H2O <=> dTMP + Diphosphate (R11323, EC 3.6.1.9). Catalysed by ectonucleotide pyrophosphatase/phosphodiesterase family member 1/3: 122656638, 122669769.
* Adenosine <=> AMP. ATP + Adenosine <=> ADP + AMP (R00185, EC 2.7.1.20). Catalysed by adenosine kinase: 122652750, 122654435.
* Xanthine => Xanthosine 5'-phosphate. Xanthosine 5'-phosphate + Diphosphate <=> Xanthine + 5-Phospho-alpha-D-ribose 1-diphosphate (R02142, EC 2.4.2.8). Catalysed by hypoxanthine phosphoribosyltransferase: 122658410.
* Xanthosine 5'-phosphate => Xanthosine. Xanthosine 5'-phosphate + H2O <=> Xanthosine + Orthophosphate (R02719, EC 3.1.3.5). Catalysed by 5'/3'-nucleotidase: 122642405, 122643488, 122656757, 122669066.
* ATP => ADP. ATP + H2O <=> ADP + Orthophosphate (R00086, EC 3.6.1.15, 3.6.1.5). Catalysed by apyrase: 122655790, 122660161; nucleoside-triphosphatase: 122660776; apyrase: 122642973, 122643901.
* ATP => AMP. ATP + H2O <=> AMP + Diphosphate (R00087, EC 3.6.1.9). Catalysed by ectonucleotide pyrophosphatase/phosphodiesterase family member 1/3: 122656638, 122669769.
* GTP => GDP. GTP + H2O <=> GDP + Orthophosphate (R00335, EC 3.6.1.5). Catalysed by apyrase: 122655790, 122660161; apyrase: 122642973, 122643901.
* GTP => GMP. GTP + H2O <=> GMP + Diphosphate (R00426, EC 3.6.1.9). Catalysed by ectonucleotide pyrophosphatase/phosphodiesterase family member 1/3: 122656638, 122669769.
* UTP => UDP. UTP + H2O <=> UDP + Orthophosphate (R00159, EC 3.6.1.5). Catalysed by apyrase: 122655790, 122660161; apyrase: 122642973, 122643901.
* UTP => UMP. UTP + H2O <=> UMP + Diphosphate (R00662, EC 3.6.1.9). Catalysed by ectonucleotide pyrophosphatase/phosphodiesterase family member 1/3: 122656638, 122669769.
* CTP => CMP. CTP + H2O <=> CMP + Diphosphate (R00515, EC 3.6.1.9). Catalysed by ectonucleotide pyrophosphatase/phosphodiesterase family member 1/3: 122656638, 122669769.
* CTP => CDP. CTP + H2O <=> CDP + Orthophosphate (R00569, EC 3.6.1.5). Catalysed by apyrase: 122655790, 122660161; apyrase: 122642973, 122643901.
* XTP => Xanthosine 5'-phosphate. XTP + H2O <=> Xanthosine 5'-phosphate + Diphosphate (R02720, EC 3.6.1.66). Catalysed by XTP/dITP diphosphohydrolase: 122666912.
* dIDP <=> dITP. ATP + dIDP <=> ADP + dITP (R03530, EC 2.7.4.6). Catalysed by nucleoside-diphosphate kinase: 122653746, 122656174, 122671666.
* dITP => 2'-Deoxyinosine 5'-phosphate. dITP + H2O <=> 2'-Deoxyinosine 5'-phosphate + Diphosphate (R03531, EC 3.6.1.66). Catalysed by XTP/dITP diphosphohydrolase: 122666912.
* 2'-Deoxyinosine 5'-phosphate => Deoxyinosine. 2'-Deoxyinosine 5'-phosphate + H2O <=> Deoxyinosine + Orthophosphate (R12958, EC 3.1.3.5, 3.1.3.89). Catalysed by 5'/3'-nucleotidase: 122642405, 122643488, 122656757, 122669066; 5'-deoxynucleotidase: 122660295, 122665371.
* ITP => IDP. ITP + H2O <=> IDP + Orthophosphate (R00719, EC 3.6.1.5). Catalysed by apyrase: 122655790, 122660161; apyrase: 122642973, 122643901.
* IDP <=> ITP. ATP + IDP <=> ADP + ITP (R00722, EC 2.7.4.6). Catalysed by nucleoside-diphosphate kinase: 122653746, 122656174, 122671666.
* IDP => IMP. IDP + H2O <=> IMP + Orthophosphate (R00961, EC 3.6.1.5). Catalysed by apyrase: 122655790, 122660161; apyrase: 122642973, 122643901.
* dAMP <=> dADP. ATP + dAMP <=> ADP + dADP (R01547, EC 2.7.4.3). Catalysed by adenylate kinase: 122652464, 122654082, 122656097, 122656737, 122657221, 122667573, 122670723, 122670950; adenylate kinase: 122653044.
* dAMP => Deoxyadenosine. dAMP + H2O <=> Deoxyadenosine + Orthophosphate (R02088, EC 3.1.3.5, 3.1.3.89). Catalysed by 5'/3'-nucleotidase: 122642405, 122643488, 122656757, 122669066; 5'-deoxynucleotidase: 122660295, 122665371.

Modules complete in this genome:
* Adenine ribonucleotide biosynthesis, IMP => ADP,ATP (M00049)
* Guanine ribonucleotide biosynthesis, IMP => GDP,GTP (M00050)
* Pyrimidine ribonucleotide biosynthesis, UMP => UDP/UTP,CDP/CTP (M00052)
* Deoxyribonucleotide biosynthesis, ADP/GDP/CDP/UDP => dATP/dGTP/dCTP/dUTP (M00053)
* Pyrimidine deoxyribonucleotide biosynthesis, UDP => dTTP (M00938)
